One subsystem of AGORA2 Streptococcus mutans NLML4, a genome-scale metabolic model of Streptococcus mutans NLML4, version 2.01: 10 reactions and 1 gene.

1. adenosylcobyric acid synthase (glutamine-hydrolysing), EC 6.3.5.10
   Adenosyl cobyrinate diamide + 4 ATP + 4 L-glutamine + 4 H2O => adenosyl-cobyric acid + 4 ADP + 4 L-glutamate + 4 H+ + 4 phosphate  (cytosol)
   Genes: 857129.3.1272.peg

2. Cobinamide adenyltransferase, EC 2.5.1.17
   ATP + Cobinamide + H+ <=> Adenosyl cobinamide + triphosphate(5-)  (cytosol)

3. Adenosyl cobinamide kinase, EC 2.7.1.156
   Adenosyl cobinamide + ATP => Adenosyl cobinamide phosphate + ADP + H+  (cytosol)

4. Adenosyl cobinamide phosphate guanyltransferase, EC 2.7.1.156
   Adenosyl cobinamide phosphate + GTP + H+ => Adenosine-GDP-cobinamide + Diphosphate  (cytosol)

5. Adenosylcobalamin 5-phosphate synthase, EC 3.1.3.73
   Adenosine-GDP-cobinamide + N1-(alpha-D-ribosyl)-5,6-dimethylbenzimidazole => Adenosylcobalamin + GMP + H+  (cytosol)

6. protoporphyrinogen oxidase (anaerobic), EC 1.3.3.4
   3 Fumarate + Protoporphyrinogen IX => Protoporphyrin + 3 Succinate  (cytosol)

7. alpha-ribazole 5-phosphate phosphatase, EC 3.1.3.-
   N1-(5-Phospho-alpha-D-ribosyl)-5,6-dimethylbenzimidazole + H2O => phosphate + N1-(alpha-D-ribosyl)-5,6-dimethylbenzimidazole  (cytosol)

8. uroporphyrinogen methyltransferase, EC 2.1.1.107
   2 S-Adenosyl-L-methionine + Uroporphyrinogen III => 2 S-Adenosyl-L-homocysteine + dihydrosirohydrochlorin + H+  (cytosol)

9. sirohydrochlorin dehydrogenase (NAD), EC 1.3.1.76, 2.1.1.107
   dihydrosirohydrochlorin + NAD+ => H+ + NADH + sirohydrochlorin  (cytosol)

10. sirohydrochlorin ferrochelatase, EC 2.1.1.107, 1.3.1.76, 4.99.1.4
   Fe2+ + sirohydrochlorin => 3 H+ + Siroheme  (cytosol)

Subsystem: Vitamin B12 metabolism